bin9_IDBA_re-assembly_contigs.fa_assembly.RAST.mdl (vicru93/Community-scale-metabolic-modelling-in-AD): Amino sugar and nucleotide sugar metabolism
Organism: an organism or community that the file does not name
9 reactions and 14 genes.
The model file names no subsystems; reactions are grouped by the subsystem or pathway that their identifiers have in BiGG, VMH, KEGG or MetaCyc, so a group may be only a fragment of its pathway.

reaction | equation | compartment | EC | gene rule | PMID
N-Acetyl-D-glucosamine-6-phosphate amidohydrolase | H2O + N-Acetyl-D-glucosamine 6-phosphate <-> Acetate + D-Glucosamine phosphate | cytosol | 3.5.1.25 | bin9_IDBA_re-assembly_contigs.fa_assembly.RAST.CDS.78_mRNA and bin9_IDBA_re-assembly_contigs.fa_assembly.RAST.CDS.78 | -
D-Glucosamine 1-phosphate 1,6-phosphomutase | D-Glucosamine1-phosphate <-> D-Glucosamine phosphate | cytosol | 5.4.2.10 | bin9_IDBA_re-assembly_contigs.fa_assembly.RAST.CDS.50_mRNA and bin9_IDBA_re-assembly_contigs.fa_assembly.RAST.CDS.1624_mRNA and bin9_IDBA_re-assembly_contigs.fa_assembly.RAST.CDS.50 and bin9_IDBA_re-assembly_contigs.fa_assembly.RAST.CDS.1624 | -
UDP-N-acetylmuramate:NADP+ oxidoreductase | NADP + UDP-MurNAc <-> NADPH + H+ + UDP-N-acetylglucosamine enolpyruvate | cytosol | 1.1.1.158, 1.3.1.98 | (bin9_IDBA_re-assembly_contigs.fa_assembly.RAST.CDS.388 and bin9_IDBA_re-assembly_contigs.fa_assembly.RAST.CDS.388_mRNA) or bin9_IDBA_re-assembly_contigs.fa_assembly.RAST.CDS.388 | -
Acetyl-CoA:D-glucosamine-1-phosphate N-acetyltransferase | Acetyl-CoA + D-Glucosamine1-phosphate -> CoA + H+ + N-Acetyl-D-glucosamine1-phosphate | cytosol | 2.3.1.157 | bin9_IDBA_re-assembly_contigs.fa_assembly.RAST.CDS.294_mRNA and bin9_IDBA_re-assembly_contigs.fa_assembly.RAST.CDS.294 | -
UTP:N-acetyl-alpha-D-glucosamine-1-phosphate uridylyltransferase | UTP + N-Acetyl-D-glucosamine1-phosphate -> PPi + UDP-N-acetylglucosamine | cytosol | 2.7.7.23 | bin9_IDBA_re-assembly_contigs.fa_assembly.RAST.CDS.294_mRNA and bin9_IDBA_re-assembly_contigs.fa_assembly.RAST.CDS.294 | -
UDP-N-acetyl-D-glucosamine 2-epimerase | H2O + UDP-N-acetylglucosamine -> UDP + N-Acetyl-D-mannosamine | cytosol | 5.1.3.14, 3.2.1.183 | bin9_IDBA_re-assembly_contigs.fa_assembly.RAST.CDS.1225_mRNA and bin9_IDBA_re-assembly_contigs.fa_assembly.RAST.CDS.1225 | -
UDP-N-acetyl-D-glucosamine 2-epimerase | UDP-N-acetylglucosamine <-> UDP-N-acetyl-D-mannosamine | cytosol | 5.1.3.14 | bin9_IDBA_re-assembly_contigs.fa_assembly.RAST.CDS.1225_mRNA and bin9_IDBA_re-assembly_contigs.fa_assembly.RAST.CDS.1225 | -
Phosphoenolpyruvate:UDP-N-acetyl-D-glucosamine 1-carboxyvinyl-transferase | UDP-N-acetylglucosamine + Phosphoenolpyruvate -> Phosphate + UDP-N-acetylglucosamine enolpyruvate | cytosol | 2.5.1.7 | bin9_IDBA_re-assembly_contigs.fa_assembly.RAST.CDS.790 and bin9_IDBA_re-assembly_contigs.fa_assembly.RAST.CDS.790_mRNA | -
UDP-N-acetyl-D-glucosamine 4-epimerase | UDP-N-acetylglucosamine -> UDP-N-acetyl-D-galactosamine | cytosol | 5.1.3.7, 5.1.3.2 | - | -